Transport, Inner Membrane in an organism or community that the file does not name (part 2 of 3)
Subsystem of iEC55989_1330 (pascalaldo/bigg_models_data), a genome-scale metabolic model of an organism or community that the file does not name. It holds 335 reactions and 249 genes.
The model file names no subsystems; reactions are grouped by the subsystem or pathway that their identifiers have in BiGG, VMH, KEGG or MetaCyc, so a group may be only a fragment of its pathway.

reaction | equation | compartment | EC | gene rule | PMID
G6Pt6_2pp: Glucose-6-phosphate transport via phosphate antiport (periplasm) | D-Glucose 6-phosphate [periplasm] + 2 Phosphate [cytosol] → D-Glucose 6-phosphate [cytosol] + 2 Phosphate [periplasm] | several | - | EC55989_4134 | -
GALCTNLt2pp: L-galactonate transport via proton symport (periplasm) | L-Galactonate [periplasm] + H+ [periplasm] → L-Galactonate [cytosol] + H+ [cytosol] | several | - | EC55989_5018 | -
GALCTNt2pp: D-galactonate transport via proton symport (periplasm) | D-Galactonate [periplasm] + H+ [periplasm] → D-Galactonate [cytosol] + H+ [cytosol] | several | - | EC55989_4160 | -
GALCTt2rpp: D-galactarte transport via proton symport, reversible (periplasm) | D-Galactarate [periplasm] + H+ [periplasm] ⇌ D-Galactarate [cytosol] + H+ [cytosol] | several | - | EC55989_3068 or EC55989_3545 | -
GALTptspp: Galactitol transport via PEP:Pyr PTS (periplasm) | Galactitol [periplasm] + Phosphoenolpyruvate [cytosol] → Galactitol 1-phosphate [cytosol] + Pyruvate [cytosol] | several | - | EC55989_2348 and EC55989_2347 and EC55989_2346 and EC55989_2705 and EC55989_2706 | -
GALURt2rpp: D-galacturonate transport via proton symport, reversible (periplasm) | D-Galacturonate [periplasm] + H+ [periplasm] ⇌ D-Galacturonate [cytosol] + H+ [cytosol] | several | - | EC55989_3507 | -
GALabcpp: D-galactose transport via ABC system (periplasm) | ATP [cytosol] + D-Galactose [periplasm] + H2O [cytosol] → ADP [cytosol] + D-Galactose [cytosol] + H+ [cytosol] + Phosphate [cytosol] | several | 3.6.3.17 | (EC55989_2399 and EC55989_2400 and EC55989_2398) or (EC55989_4789 and EC55989_4786 and EC55989_4787 and EC55989_4788) | -
GALt2pp: D-galactose transport in via proton symport (periplasm) | D-Galactose [periplasm] + H+ [periplasm] → D-Galactose [cytosol] + H+ [cytosol] | several | - | EC55989_3236 | -
GAM6Pt6_2pp: D-Glucosamine 6-phosphate transport via phosphate antiport (periplasm) | D-Glucosamine 6-phosphate [periplasm] + 2 Phosphate [cytosol] → D-Glucosamine 6-phosphate [cytosol] + 2 Phosphate [periplasm] | several | - | EC55989_4134 | -
GAMptspp: D-glucosamine transport via PEP:Pyr PTS (periplasm) | D-Glucosamine [periplasm] + Phosphoenolpyruvate [cytosol] → D-Glucosamine 6-phosphate [cytosol] + Pyruvate [cytosol] | several | - | EC55989_1990 and EC55989_1991 and EC55989_1992 and EC55989_2705 and EC55989_2706 | -
GLCNt2rpp: D-gluconate transport via proton symport, reversible (periplasm) | D-Gluconate [periplasm] + H+ [periplasm] ⇌ D-Gluconate [cytosol] + H+ [cytosol] | several | - | EC55989_4985 or EC55989_3845 or EC55989_3823 or EC55989_4823 | -
GLCRt2rpp: D-glucarate transport via proton symport, reversible (periplasm) | D-Glucarate [periplasm] + H+ [periplasm] ⇌ D-Glucarate [cytosol] + H+ [cytosol] | several | - | EC55989_3545 or EC55989_3068 | -
GLCURt2rpp: D-glucuronate transport via proton symport, reversible (periplasm) | D-Glucuronate [periplasm] + H+ [periplasm] ⇌ D-Glucuronate [cytosol] + H+ [cytosol] | several | - | EC55989_4388 or EC55989_3507 | -
GLCabcpp: D-glucose transport via ABC system (periplasm) | ATP [cytosol] + D-Glucose [periplasm] + H2O [cytosol] → ADP [cytosol] + D-Glucose [cytosol] + H+ [cytosol] + Phosphate [cytosol] | several | 3.6.3.17 | EC55989_2399 and EC55989_2400 and EC55989_2398 | -
GLCptspp: D-glucose transport via PEP:Pyr PTS (periplasm) | D-Glucose [periplasm] + Phosphoenolpyruvate [cytosol] → D-Glucose 6-phosphate [cytosol] + Pyruvate [cytosol] | several | - | (EC55989_2707 and EC55989_1788 and EC55989_2705 and EC55989_2706) or (EC55989_2707 and EC55989_1213 and EC55989_2705 and EC55989_2706) or (EC55989_1990 and EC55989_1991 and EC55989_1992 and EC55989_2705 and EC55989_2706) | -
GLCt2pp: D-glucose transport in via proton symport (periplasm) | D-Glucose [periplasm] + H+ [periplasm] → D-Glucose [cytosol] + H+ [cytosol] | several | - | EC55989_3236 | -
GLNabcpp: L-glutamine transport via ABC system (periplasm) | ATP [cytosol] + L-Glutamine [periplasm] + H2O [cytosol] → ADP [cytosol] + L-Glutamine [cytosol] + H+ [cytosol] + Phosphate [cytosol] | several | 3.6.3.21 | EC55989_0855 and EC55989_0854 and EC55989_0853 | -
GLUabcpp: L-glutamate transport via ABC system (periplasm) | ATP [cytosol] + L-Glutamate [periplasm] + H2O [cytosol] → ADP [cytosol] + L-Glutamate [cytosol] + H+ [cytosol] + Phosphate [cytosol] | several | 3.6.3.21 | EC55989_0649 and EC55989_0648 and EC55989_0647 and EC55989_0646 | -
GLUABUTt7pp: 4-aminobutyrate/glutamate antiport (periplasm) | 4-Aminobutanoate [cytosol] + L-Glutamate [periplasm] ⇌ 4-Aminobutanoate [periplasm] + L-Glutamate [cytosol] | several | - | EC55989_1624 | -
ABUTt2pp: 4-aminobutyrate transport in via proton symport (periplasm) | 4-Aminobutanoate [periplasm] + H+ [periplasm] → 4-Aminobutanoate [cytosol] + H+ [cytosol] | several | - | EC55989_2931 | -
GLUt2rpp: L-glutamate transport via proton symport, reversible (periplasm) | L-Glutamate [periplasm] + H+ [periplasm] ⇌ L-Glutamate [cytosol] + H+ [cytosol] | several | - | EC55989_4572 | -
GLUt4pp: Na+/glutamate symport (periplasm) | L-Glutamate [periplasm] + Sodium [periplasm] → L-Glutamate [cytosol] + Sodium [cytosol] | several | - | EC55989_4119 | -
GLYALDtpp: Glyceraldehyde facilitated diffusion (periplasm) | D-Glyceraldehyde [periplasm] ⇌ D-Glyceraldehyde [cytosol] | several | - | EC55989_4405 | -
GLYBabcpp: Glycine betaine transport via ABC system (periplasm) | ATP [cytosol] + Glycine betaine [periplasm] + H2O [cytosol] → ADP [cytosol] + Glycine betaine [cytosol] + H+ [cytosol] + Phosphate [cytosol] | several | - | EC55989_2378 and EC55989_2379 and EC55989_2380 and EC55989_2381 | -
GLYBt2pp: Glycine betaine transport via proton symport (periplasm) | Glycine betaine [periplasm] + H+ [periplasm] → Glycine betaine [cytosol] + H+ [cytosol] | several | - | EC55989_1974 or EC55989_4601 | -
GLYC2Pabcpp: sn-Glycerol 2-phosphate transport via ABC system (periplasm) | ATP [cytosol] + Glycerol 2-phosphate [periplasm] + H2O [cytosol] → ADP [cytosol] + Glycerol 2-phosphate [cytosol] + H+ [cytosol] + Phosphate [cytosol] | several | - | EC55989_3860 and EC55989_3861 and EC55989_3858 and EC55989_3859 | -
GLYC3Pabcpp: sn-Glycerol 3-phosphate transport via ABC system (periplasm) | ATP [cytosol] + Glycerol 3-phosphate [periplasm] + H2O [cytosol] → ADP [cytosol] + Glycerol 3-phosphate [cytosol] + H+ [cytosol] + Phosphate [cytosol] | several | 3.6.3.20 | EC55989_3860 and EC55989_3861 and EC55989_3858 and EC55989_3859 | -
GLYC3Pt6pp: Glycerol-3-phosphate : phosphate antiporter (periplasm) | Glycerol 3-phosphate [periplasm] + Phosphate [cytosol] → Glycerol 3-phosphate [cytosol] + Phosphate [periplasm] | several | - | EC55989_2489 | -
GLYCAt2rpp: D-glycerate transport via proton symport, reversible (periplasm) | (R)-Glycerate [periplasm] + H+ [periplasm] ⇌ (R)-Glycerate [cytosol] + H+ [cytosol] | several | - | EC55989_3068 or EC55989_3545 | -
GLYCLTt2rpp: glycolate transport via proton symport, reversible (periplasm) | Glycolate [periplasm] + H+ [periplasm] ⇌ Glycolate [cytosol] + H+ [cytosol] | several | - | EC55989_3384 | -
GLYCLTt4pp: glycolate transport via sodium symport (periplasm) | Glycolate [periplasm] + Sodium [periplasm] → Glycolate [cytosol] + Sodium [cytosol] | several | - | EC55989_4562 | -
GLYCtpp: glycerol transport via channel (periplasm) | Glycerol [cytosol] ⇌ Glycerol [periplasm] | several | - | EC55989_4405 (can also be spontaneous) | -
GLYt2pp: glycine transport in via proton symport (periplasm) | Glycine [periplasm] + H+ [periplasm] → Glycine [cytosol] + H+ [cytosol] | several | - | EC55989_4768 or EC55989_1974 | -
GLYt4pp: glycine transport in via sodium symport (periplasm) | Glycine [periplasm] + Sodium [periplasm] → Glycine [cytosol] + Sodium [cytosol] | several | - | EC55989_0007 | -
GSNt2pp: guanosine transport in via proton symport (periplasm) | Guanosine [periplasm] + H+ [periplasm] → Guanosine [cytosol] + H+ [cytosol] | several | - | EC55989_3257 | -
GUAt2pp: guanine transport in via proton symport (periplasm) | Guanine [periplasm] + H+ [periplasm] → Guanine [cytosol] + H+ [cytosol] | several | - | EC55989_4121 | -
GUAtpp: Guanine transport via diffusion (periplasm) | Guanine [periplasm] ⇌ Guanine [cytosol] | several | - | - | -
H2Otpp: H2O transport via diffusion (periplasm) | H2O [periplasm] ⇌ H2O [cytosol] | several | - | EC55989_0920 (can also be spontaneous) | -
H2St1pp: h2s transport (periplasm) | Hydrogen sulfide [cytosol] → Hydrogen sulfide [periplasm] | several | - | none (spontaneous) | -
H2tpp: hydrogen transport diffusion (periplasm) | H2 [periplasm] ⇌ H2 [cytosol] | several | - | none (spontaneous) | -
HCINNMt2rpp: 3-hydroxycinnamic acid transport via proton symport, reversible (periplasm) | 3-hydroxycinnamic acid [periplasm] + H+ [periplasm] ⇌ 3-hydroxycinnamic acid [cytosol] + H+ [cytosol] | several | - | EC55989_0360 | -
HISabcpp: L-histidine transport via ABC system (periplasm) | ATP [cytosol] + H2O [cytosol] + L-Histidine [periplasm] → ADP [cytosol] + H+ [cytosol] + L-Histidine [cytosol] + Phosphate [cytosol] | several | 3.6.3.21 | EC55989_2553 and EC55989_2551 and EC55989_2550 and EC55989_2552 | -
HISt2rpp: L-histidine reversible transport via proton symport (periplasm) | H+ [periplasm] + L-Histidine [periplasm] ⇌ H+ [cytosol] + L-Histidine [cytosol] | several | - | EC55989_0105 | -
HOMt2pp: L-homoserineserine efflux via proton symport | H+ [periplasm] + L-Homoserine [cytosol] → H+ [cytosol] + L-Homoserine [periplasm] | several | - | EC55989_0857 or EC55989_4301 | -
HPPPNt2rpp: 3-(3-hydroxyphenyl)propionate transport via proton symport, reversible (periplasm) | 3-(3-hydroxy-phenyl)propionate [periplasm] + H+ [periplasm] ⇌ 3-(3-hydroxy-phenyl)propionate [cytosol] + H+ [cytosol] | several | - | EC55989_0360 | -
HYXNtpp: Hypoxanthine transport (periplasm) | Hypoxanthine [periplasm] ⇌ Hypoxanthine [cytosol] | several | - | - | -
IDONt2rpp: L-idonate transport via proton symport, reversible (periplasm) | H+ [periplasm] + L-Idonate [periplasm] ⇌ H+ [cytosol] + L-Idonate [cytosol] | several | 3.6.3 | EC55989_4823 | -
ILEabcpp: L-isoleucine transport via ABC system (periplasm) | ATP [cytosol] + H2O [cytosol] + L-Isoleucine [periplasm] → ADP [cytosol] + H+ [cytosol] + L-Isoleucine [cytosol] + Phosphate [cytosol] | several | - | EC55989_3862 and EC55989_3863 and EC55989_3865 and EC55989_3868 and EC55989_3864 | -
ILEt2rpp: L-isoleucine reversible transport via proton symport (periplasm) | H+ [periplasm] + L-Isoleucine [periplasm] ⇌ H+ [cytosol] + L-Isoleucine [cytosol] | several | - | EC55989_0410 | -
INOSTt4pp: Na+/myo-inositol symporter (periplasm) | myo-Inositol [periplasm] + Sodium [periplasm] → myo-Inositol [cytosol] + Sodium [cytosol] | several | - | EC55989_4148 | -
INSt2pp: inosine transport in via proton symport (periplasm) | H+ [periplasm] + Inosine [periplasm] → H+ [cytosol] + Inosine [cytosol] | several | - | EC55989_3257 | -
ISETACabcpp: isethionate transport via ABC system (periplasm) | ATP [cytosol] + H2O [cytosol] + Isethionic acid [periplasm] → ADP [cytosol] + H+ [cytosol] + Isethionic acid [cytosol] + Phosphate [cytosol] | several | - | (EC55989_0372 and EC55989_0373 and EC55989_0374) or (EC55989_0985 and EC55989_0982 and EC55989_0983) | -
K2L4Aabcpp: KDO(2)-lipid IV A transport via ABC system (periplasm) | ATP [cytosol] + H2O [cytosol] + KDO(2)-lipid IV(A) [cytosol] → ADP [cytosol] + H+ [cytosol] + KDO(2)-lipid IV(A) [periplasm] + Phosphate [cytosol] | several | - | EC55989_0959 | -
LALADGLUtpp: L-alanyl-D-glutamate transport in via proton symport (periplasm) | L-alanine-D-glutamate [periplasm] + H+ [periplasm] → L-alanine-D-glutamate [cytosol] + H+ [cytosol] | several | - | EC55989_1802 or EC55989_3934 or EC55989_4623 or EC55989_0692 | -
LALALGLUtpp: L-alanyl-L-glutamate transport in via proton symport (periplasm) | L-alanine-L-glutamate [periplasm] + H+ [periplasm] → L-alanine-L-glutamate [cytosol] + H+ [cytosol] | several | - | EC55989_1802 or EC55989_3934 or EC55989_4623 or EC55989_0692 | -
LEUabcpp: L-leucine transport via ABC system (periplasm) | ATP [cytosol] + H2O [cytosol] + L-Leucine [periplasm] → ADP [cytosol] + H+ [cytosol] + L-Leucine [cytosol] + Phosphate [cytosol] | several | - | (EC55989_3862 and EC55989_3863 and EC55989_3865 and EC55989_3868 and EC55989_3864) or (EC55989_3862 and EC55989_3863 and EC55989_3865 and EC55989_3866 and EC55989_3864) | -
LEUt2rpp: L-leucine reversible transport via proton symport (periplasm) | H+ [periplasm] + L-Leucine [periplasm] ⇌ H+ [cytosol] + L-Leucine [cytosol] | several | - | EC55989_0410 | -
LIPOt2pp: Lipoate transport via proton symport (periplasm) | H+ [periplasm] + Lipoate [periplasm] → H+ [cytosol] + Lipoate [cytosol] | several | - | - | -
LYXt2pp: L-Lyxose transport via proton symport (periplasm) | H+ [periplasm] + L-Lyxose [periplasm] → H+ [cytosol] + L-Lyxose [cytosol] | several | - | EC55989_4386 | -
MALDt2_2pp: D-Malate transport via proton symport (2 H) (periplasm) | 2 H+ [periplasm] + D-Malate [periplasm] → 2 H+ [cytosol] + D-Malate [cytosol] | several | - | EC55989_3975 | -
MALTHXabcpp: maltohexaose transport via ABC system (periplasm) | ATP [cytosol] + H2O [cytosol] + Maltohexaose [periplasm] → ADP [cytosol] + H+ [cytosol] + Maltohexaose [cytosol] + Phosphate [cytosol] | several | - | EC55989_4525 and EC55989_4524 and EC55989_4523 and EC55989_4526 | -
MALTPTabcpp: maltopentaose transport via ABC system (periplasm) | ATP [cytosol] + H2O [cytosol] + Maltopentaose [periplasm] → ADP [cytosol] + H+ [cytosol] + Maltopentaose [cytosol] + Phosphate [cytosol] | several | - | EC55989_4525 and EC55989_4524 and EC55989_4523 and EC55989_4526 | -
MALTTRabcpp: Maltotriose transport via ABC system (periplasm) | ATP [cytosol] + H2O [cytosol] + Maltotriose [periplasm] → ADP [cytosol] + H+ [cytosol] + Maltotriose [cytosol] + Phosphate [cytosol] | several | 3.6.3 | EC55989_4525 and EC55989_4524 and EC55989_4523 and EC55989_4526 | -
MALTTTRabcpp: maltotetraose transport via ABC system (periplasm) | ATP [cytosol] + H2O [cytosol] + Maltotetraose [periplasm] → ADP [cytosol] + H+ [cytosol] + Maltotetraose [cytosol] + Phosphate [cytosol] | several | 3.6.3 | EC55989_4525 and EC55989_4524 and EC55989_4523 and EC55989_4526 | -
MALTabcpp: maltose transport via ABC system (periplasm) | ATP [cytosol] + H2O [cytosol] + Maltose [periplasm] → ADP [cytosol] + H+ [cytosol] + Maltose [cytosol] + Phosphate [cytosol] | several | 3.6.3.19 | EC55989_4525 and EC55989_4524 and EC55989_4523 and EC55989_4526 | -
MALTptspp: maltose transport via PEP:Pyr PTS (periplasm) | Maltose [periplasm] + Phosphoenolpyruvate [cytosol] → Maltose 6'-phosphate [cytosol] + Pyruvate [cytosol] | several | - | EC55989_2707 and EC55989_1788 and EC55989_2705 and EC55989_2706 | -
MAN6Pt6_2pp: Mannose-6-phosphate transport via phosphate antiport (periplasm) | D-Mannose 6-phosphate [periplasm] + 2 Phosphate [cytosol] → D-Mannose 6-phosphate [cytosol] + 2 Phosphate [periplasm] | several | - | EC55989_4134 | -
MANGLYCptspp: 2-O-alpha-mannosyl-D-glycerate transport via PEP:Pyr PTS (periplasm) | 2(alpha-D-Mannosyl)-D-glycerate [periplasm] + Phosphoenolpyruvate [cytosol] → 2(alpha-D-Mannosyl-6-phosphate)-D-glycerate [cytosol] + Pyruvate [cytosol] | several | - | EC55989_0714 and EC55989_2705 and EC55989_2706 | -
MANptspp: D-mannose transport via PEP:Pyr PTS (periplasm) | D-Mannose [periplasm] + Phosphoenolpyruvate [cytosol] → D-Mannose 6-phosphate [cytosol] + Pyruvate [cytosol] | several | - | EC55989_1990 and EC55989_1991 and EC55989_1992 and EC55989_2705 and EC55989_2706 | -
MEOHtrpp: Methanol reversible transport via diffusion (periplasm) | Methanol [periplasm] ⇌ Methanol [cytosol] | several | - | none (spontaneous) | -
METDabcpp: D-methionine transport via ABC system (periplasm) | ATP [cytosol] + H2O [cytosol] + D-Methionine [periplasm] → ADP [cytosol] + H+ [cytosol] + D-Methionine [cytosol] + Phosphate [cytosol] | several | - | EC55989_0196 and EC55989_0197 and EC55989_0195 | -
METSOX1abcpp: L-methionine S-oxide transport via ABC system (periplasm) | ATP [cytosol] + H2O [cytosol] + L-Methionine Sulfoxide [periplasm] → ADP [cytosol] + H+ [cytosol] + L-Methionine Sulfoxide [cytosol] + Phosphate [cytosol] | several | - | - | -
METSOX2abcpp: L-methionine R-oxide transport via ABC system (periplasm) | ATP [cytosol] + H2O [cytosol] + L-methionine-R-sulfoxide [periplasm] → ADP [cytosol] + H+ [cytosol] + L-methionine-R-sulfoxide [cytosol] + Phosphate [cytosol] | several | - | - | -
METabcpp: L-methionine transport via ABC system (periplasm) | ATP [cytosol] + H2O [cytosol] + L-Methionine [periplasm] → ADP [cytosol] + H+ [cytosol] + L-Methionine [cytosol] + Phosphate [cytosol] | several | - | EC55989_0196 and EC55989_0197 and EC55989_0195 | -
MNLptspp: mannitol transport via PEP:Pyr PTS (periplasm) | D-Mannitol [periplasm] + Phosphoenolpyruvate [cytosol] → D-Mannitol 1-phosphate [cytosol] + Pyruvate [cytosol] | several | - | EC55989_4063 and EC55989_2705 and EC55989_2706 | -
MNt2pp: manganese (Mn+2) transport in via proton symport (periplasm) | H+ [periplasm] + Mn2+ [periplasm] → H+ [cytosol] + Mn2+ [cytosol] | several | - | EC55989_2687 | -
MSO3abcpp: methanesulfonate transport via ABC system (periplasm) | ATP [cytosol] + H2O [cytosol] + methanesulfonate [periplasm] → ADP [cytosol] + H+ [cytosol] + methanesulfonate [cytosol] + Phosphate [cytosol] | several | - | EC55989_0985 and EC55989_0982 and EC55989_0983 | -
NACtpp: Nicotinic acid uptake (periplasm) | Nicotinate [periplasm] → Nicotinate [cytosol] | several | - | - | -
NMNPtpp: NMN permease (periplasm) | NMN [periplasm] → NMN [cytosol] | several | - | EC55989_0730 | -
NMNt7pp: NMN transport via NMN glycohydrolase (periplasm) | H2O [cytosol] + NMN [periplasm] → H+ [cytosol] + Nicotinamide [cytosol] + alpha-D-Ribose 5-phosphate [cytosol] | several | 3.2.2.14 | - | -
OROTt2_2pp: Orotate transport via proton symport (2 H) (periplasm) | 2 H+ [periplasm] + Orotate [periplasm] → 2 H+ [cytosol] + Orotate [cytosol] | several | - | EC55989_3975 | -
PA120abcpp: phosphatidate transport via ABC system (n-C12:0, periplasm) | ATP [cytosol] + H2O [cytosol] + 1,2-didodecanoyl-sn-glycerol 3-phosphate [cytosol] → ADP [cytosol] + H+ [cytosol] + 1,2-didodecanoyl-sn-glycerol 3-phosphate [periplasm] + Phosphate [cytosol] | several | - | EC55989_0959 | -
PA140abcpp: phosphatidate transport via ABC system (n-C14:0, periplasm) | ATP [cytosol] + H2O [cytosol] + 1,2-ditetradecanoyl-sn-glycerol 3-phosphate [cytosol] → ADP [cytosol] + H+ [cytosol] + 1,2-ditetradecanoyl-sn-glycerol 3-phosphate [periplasm] + Phosphate [cytosol] | several | - | EC55989_0959 | -
PA141abcpp: phosphatidate transport via ABC system (n-C14:1, periplasm) | ATP [cytosol] + H2O [cytosol] + 1,2-ditetradec-7-enoyl-sn-glycerol 3-phosphate [cytosol] → ADP [cytosol] + H+ [cytosol] + 1,2-ditetradec-7-enoyl-sn-glycerol 3-phosphate [periplasm] + Phosphate [cytosol] | several | - | EC55989_0959 | -
PA160abcpp: phosphatidate transport via ABC system (n-C16:0, periplasm) | ATP [cytosol] + H2O [cytosol] + 1,2-dihexadecanoyl-sn-glycerol 3-phosphate [cytosol] → ADP [cytosol] + H+ [cytosol] + 1,2-dihexadecanoyl-sn-glycerol 3-phosphate [periplasm] + Phosphate [cytosol] | several | - | EC55989_0959 | -
PA161abcpp: phosphatidate transport via ABC system (n-C16:1, periplasm) | ATP [cytosol] + H2O [cytosol] + 1,2-dihexadec-9-enoyl-sn-glycerol 3-phosphate [cytosol] → ADP [cytosol] + H+ [cytosol] + 1,2-dihexadec-9-enoyl-sn-glycerol 3-phosphate [periplasm] + Phosphate [cytosol] | several | - | EC55989_0959 | -
PA180abcpp: phosphatidate transport via ABC system (n-C18:0, periplasm) | ATP [cytosol] + H2O [cytosol] + 1,2-dioctadecanoyl-sn-glycerol 3-phosphate [cytosol] → ADP [cytosol] + H+ [cytosol] + 1,2-dioctadecanoyl-sn-glycerol 3-phosphate [periplasm] + Phosphate [cytosol] | several | - | EC55989_0959 | -
PA181abcpp: phosphatidate transport via ABC system (n-C18:1, periplasm) | ATP [cytosol] + H2O [cytosol] + 1,2-dioctadec-11-enoyl-sn-glycerol 3-phosphate [cytosol] → ADP [cytosol] + H+ [cytosol] + 1,2-dioctadec-11-enoyl-sn-glycerol 3-phosphate [periplasm] + Phosphate [cytosol] | several | - | EC55989_0959 | -
PACALDt2rpp: phenylacetaldehyde reversible transport via proton symport (periplasm) | H+ [periplasm] + Phenylacetaldehyde [periplasm] ⇌ H+ [cytosol] + Phenylacetaldehyde [cytosol] | several | - | - | -
PE120abcpp: phosphatidylethanolamine transport via ABC system (n-C12:0, periplasm) | ATP [cytosol] + H2O [cytosol] + phosphatidylethanolamine (didodecanoyl, n-C12:0) [cytosol] → ADP [cytosol] + H+ [cytosol] + phosphatidylethanolamine (didodecanoyl, n-C12:0) [periplasm] + Phosphate [cytosol] | several | - | EC55989_0959 | -
PE140abcpp: phosphatidylethanolamine transport via ABC system (n-C14:0, periplasm) | ATP [cytosol] + H2O [cytosol] + phosphatidylethanolamine (ditetradecanoyl, n-C14:0) [cytosol] → ADP [cytosol] + H+ [cytosol] + phosphatidylethanolamine (ditetradecanoyl, n-C14:0) [periplasm] + Phosphate [cytosol] | several | - | EC55989_0959 | -
PE141abcpp: phosphatidylethanolamine transport via ABC system (n-C14:1, periplasm) | ATP [cytosol] + H2O [cytosol] + phosphatidylethanolamine (ditetradec-7-enoyl, n-C14:1) [cytosol] → ADP [cytosol] + H+ [cytosol] + phosphatidylethanolamine (ditetradec-7-enoyl, n-C14:1) [periplasm] + Phosphate [cytosol] | several | - | EC55989_0959 | -
PE160abcpp: phosphatidylethanolamine transport via ABC system (n-C16:0, periplasm) | ATP [cytosol] + H2O [cytosol] + phosphatidylethanolamine (dihexadecanoyl, n-C16:0) [cytosol] → ADP [cytosol] + H+ [cytosol] + phosphatidylethanolamine (dihexadecanoyl, n-C16:0) [periplasm] + Phosphate [cytosol] | several | - | EC55989_0959 | -
PE161abcpp: phosphatidylethanolamine transport via ABC system (n-C16:1, periplasm) | ATP [cytosol] + H2O [cytosol] + phosphatidylethanolamine (dihexadec-9enoyl, n-C16:1) [cytosol] → ADP [cytosol] + H+ [cytosol] + phosphatidylethanolamine (dihexadec-9enoyl, n-C16:1) [periplasm] + Phosphate [cytosol] | several | - | EC55989_0959 | -
PE180abcpp: phosphatidylethanolamine transport via ABC system (n-C18:0, periplasm) | ATP [cytosol] + H2O [cytosol] + phosphatidylethanolamine (dioctadecanoyl, n-C18:0) [cytosol] → ADP [cytosol] + H+ [cytosol] + phosphatidylethanolamine (dioctadecanoyl, n-C18:0) [periplasm] + Phosphate [cytosol] | several | - | EC55989_0959 | -
PE181abcpp: phosphatidylethanolamine transport via ABC system (n-C18:1, periplasm) | ATP [cytosol] + H2O [cytosol] + phosphatidylethanolamine (dioctadec-11-enoyl, n-C18:1) [cytosol] → ADP [cytosol] + H+ [cytosol] + phosphatidylethanolamine (dioctadec-11-enoyl, n-C18:1) [periplasm] + Phosphate [cytosol] | several | - | EC55989_0959 | -
PG120abcpp: phosphatidylglycerol transport via ABC system (n-C12:0, periplasm) | ATP [cytosol] + H2O [cytosol] + Phosphatidylglycerol (didodecanoyl, n-C12:0) [cytosol] → ADP [cytosol] + H+ [cytosol] + Phosphatidylglycerol (didodecanoyl, n-C12:0) [periplasm] + Phosphate [cytosol] | several | - | EC55989_0959 | -
PG140abcpp: phosphatidylglycerol transport via ABC system (n-C14:0, periplasm) | ATP [cytosol] + H2O [cytosol] + Phosphatidylglycerol (ditetradecanoyl, n-C14:0) [cytosol] → ADP [cytosol] + H+ [cytosol] + Phosphatidylglycerol (ditetradecanoyl, n-C14:0) [periplasm] + Phosphate [cytosol] | several | - | EC55989_0959 | -
PG141abcpp: phosphatidylglycerol transport via ABC system (n-C14:1, periplasm) | ATP [cytosol] + H2O [cytosol] + Phosphatidylglycerol (ditetradec-7-enoyl, n-C14:1) [cytosol] → ADP [cytosol] + H+ [cytosol] + Phosphatidylglycerol (ditetradec-7-enoyl, n-C14:1) [periplasm] + Phosphate [cytosol] | several | - | EC55989_0959 | -
PG160abcpp: phosphatidylglycerol transport via ABC system (n-C16:0, periplasm) | ATP [cytosol] + H2O [cytosol] + Phosphatidylglycerol (dihexadecanoyl, n-C16:0) [cytosol] → ADP [cytosol] + H+ [cytosol] + Phosphatidylglycerol (dihexadecanoyl, n-C16:0) [periplasm] + Phosphate [cytosol] | several | - | EC55989_0959 | -
PG161abcpp: phosphatidylglycerol transport via ABC system (n-C16:1, periplasm) | ATP [cytosol] + H2O [cytosol] + Phosphatidylglycerol (dihexadec-9-enoyl, n-C16:1) [cytosol] → ADP [cytosol] + H+ [cytosol] + Phosphatidylglycerol (dihexadec-9-enoyl, n-C16:1) [periplasm] + Phosphate [cytosol] | several | - | EC55989_0959 | -
PG180abcpp: phosphatidylglycerol transport via ABC system (n-C18:0, periplasm) | ATP [cytosol] + H2O [cytosol] + Phosphatidylglycerol (dioctadecanoyl, n-C18:0) [cytosol] → ADP [cytosol] + H+ [cytosol] + Phosphatidylglycerol (dioctadecanoyl, n-C18:0) [periplasm] + Phosphate [cytosol] | several | - | EC55989_0959 | -
PG181abcpp: phosphatidylglycerol transport via ABC system (n-C18:1, periplasm) | ATP [cytosol] + H2O [cytosol] + Phosphatidylglycerol (dioctadec-11-enoyl, n-C18:1) [cytosol] → ADP [cytosol] + H+ [cytosol] + Phosphatidylglycerol (dioctadec-11-enoyl, n-C18:1) [periplasm] + Phosphate [cytosol] | several | - | EC55989_0959 | -
PGP120abcpp: phosphatidylglycerophosphate transport via ABC system (n-C12:0, periplasm) | ATP [cytosol] + H2O [cytosol] + Phosphatidylglycerophosphate (didodecanoyl, n-C12:0) [cytosol] → ADP [cytosol] + H+ [cytosol] + Phosphatidylglycerophosphate (didodecanoyl, n-C12:0) [periplasm] + Phosphate [cytosol] | several | - | EC55989_0959 | -
PGP140abcpp: phosphatidylglycerophosphate transport via ABC system (n-C14:0, periplasm) | ATP [cytosol] + H2O [cytosol] + Phosphatidylglycerophosphate (ditetradecanoyl, n-C14:0) [cytosol] → ADP [cytosol] + H+ [cytosol] + Phosphatidylglycerophosphate (ditetradecanoyl, n-C14:0) [periplasm] + Phosphate [cytosol] | several | - | EC55989_0959 | -